Lipopolysaccharide biosynthesis in Chlamydophila psittaci (strain ATCC VR-125 / 6BC)
Subsystem of Path2Models BMID000000142074, a genome-scale metabolic model of Chlamydophila psittaci (strain ATCC VR-125 / 6BC). It holds 12 reactions and 15 genes.
The model assigns no subsystems; reactions are grouped by the KEGG pathway of their KEGG reaction, so a group may be only a fragment of its pathway. Arrows are two-way because the pipeline did not curate directions.

- (KDO)2-(lauroyl)-lipid IVA + holo-[acyl-carrier protein] ⇌ a dodecanoyl-[acp] + (KDO)2-lipid IVA in the intracellular. R05146 (EC 2.3.1.-), encoded by G5O_RS08500 [G5O_0709].
- H(+) + CMP + (KDO)2-lipid IVA ⇌ (KDO)-lipid IVA + CMP-3-deoxy-D-manno-octulosonate in the intracellular. CMP-3-deoxy-D-manno-oct-2-ulosonate:(KDO)-lipid IVA 3-deoxy-D-manno-oct-2-ulosonate transferase (EC 2.4.99.13), encoded by waaA [G5O_0645].
- H(+) + diphosphate(3-) + CMP-3-deoxy-D-manno-octulosonate ⇌ CTP(3-) + 3-deoxy-D-manno-octulosonate in the intracellular. CTP:3-deoxy-D-manno-octulosonate cytidylyltransferase (EC 2.7.7.38), encoded by kdsB [G5O_0627] or MetaCyc_GC1A_928_MONOMER.
- phosphate + 3-deoxy-D-manno-octulosonate ⇌ 8-phosphonato-3-deoxy-D-manno-oct-2-ulosonate(3-) + H2O in the intracellular. 3-Deoxy-D-manno-octulosonate-8-phosphate 8-phosphohydrolase (EC 3.1.3.45), no gene assigned.
- D-arabinose 5-phosphate + H2O + phosphoenolpyruvate ⇌ 8-phosphonato-3-deoxy-D-manno-oct-2-ulosonate(3-) + phosphate in the intracellular. phosphoenolpyruvate:D-arabinose-5-phosphate C-(1-carboxyvinyl)transferase (phosphate-hydrolysing, 2-carboxy-2-oxoethyl-forming) (EC 2.5.1.55, 4.1.2.16), encoded by kdsA [G5O_0030] or MetaCyc_GC1A_280_MONOMER.
- H(+) + (KDO)-lipid IVA + CMP ⇌ lipid IVA(4-) + CMP-3-deoxy-D-manno-octulosonate in the intracellular. CMP-3-deoxy-D-manno-oct-2-ulosonate:lipid IVA 3-deoxy-D-manno-oct-2-ulosonate transferase (EC 2.4.99.12), encoded by waaA [G5O_0645] or MetaCyc_GC1A_579_MONOMER.
- H(+) + lipid IVA(4-) + ADP ⇌ lipid A disaccharide + ATP in the intracellular. ATP:2,3,2',3'-tetrakis(3-hydroxytetradecanoyl)-D-glucosaminyl-beta-D-1,6-glucosaminyl-alpha-phosphate 4-O'-phosphotransferase (EC 2.7.1.130), encoded by lpxK [G5O_0246] or MetaCyc_GC1A_450_MONOMER.
- H(+) + lipid A disaccharide + UDP ⇌ UDP-2,3-bis(3-hydroxytetradecanoyl)-D-glucosamine(2-) + lipid X(2-) in the intracellular. UDP-2,3-bis(3-hydroxytetradecanoyl)glucosamine:2,3-bis-(3-hydroxytetradecanoyl)-alpha-D-glucosaminyl-1-phosphate 2,3-bis(3-hydroxytetradecanoyl)-glucosaminyltransferase (EC 2.4.1.182), encoded by lpxB [G5O_0832] or MetaCyc_GC1A_443_MONOMER.
- 2 H(+) + lipid X(2-) + UMP(2-) ⇌ UDP-2,3-bis(3-hydroxytetradecanoyl)-D-glucosamine(2-) + H2O in the intracellular. UDP-2,3-bis[(3R)-3-hydroxymyristoyl]-alpha-D-glucosamine 2,3-bis[(3R)-3-hydroxymyristoyl]-beta-D-glucosaminyl 1-phosphate phosphohydrolase (EC 3.6.1.54), no gene assigned.
- UDP-2,3-bis(3-hydroxytetradecanoyl)-D-glucosamine(2-) + holo-[acyl-carrier protein] ⇌ (3R)-3-Hydroxytetradecanoyl-[acyl-carrier protein] + UDP-3-O-[(3R)-3-hydroxytetradecanoyl]-D-glucosamine(1-) in the intracellular. (3R)-3-hydroxymyristoyl-[acyl-carrier protein]:UDP-3-O-[(3R)-3-hydroxymyristoyl]-alpha-D-glucosamine N-acetyltransferase (EC 2.3.1.191), encoded by lpxD [G5O_0516].
- UDP-3-O-[(3R)-3-hydroxytetradecanoyl]-N-acetyl-alpha-D-glucosamine + holo-[acyl-carrier protein] ⇌ (3R)-3-Hydroxytetradecanoyl-[acyl-carrier protein] + UDP-N-acetyl-alpha-D-glucosamine(2-) in the intracellular. (R)-3-Hydroxytetradecanoly-[acyl-carrier-protein]:UDP-N-acetyl-glucosamine 3-O-(3-hydroxytetradecanoyl)transferase (EC 2.3.1.129), encoded by lpxA [G5O_0107].
- H2O + UDP-3-O-[(3R)-3-hydroxytetradecanoyl]-N-acetyl-alpha-D-glucosamine ⇌ UDP-3-O-[(3R)-3-hydroxytetradecanoyl]-D-glucosamine(1-) + acetate in the intracellular. UDP-3-O-[(3R)-3-hydroxymyristoyl]-N-acetylglucosamine amidohydrolase (EC 3.5.1.108), encoded by lpxC [G5O_0105] or MetaCyc_GC1A_373_MONOMER.

Genes: kdsB, MetaCyc_GC1A_928_MONOMER, lpxK, MetaCyc_GC1A_450_MONOMER, lpxB, MetaCyc_GC1A_443_MONOMER, G5O_RS08500, waaA, MetaCyc_GC1A_579_MONOMER, kdsA, MetaCyc_GC1A_280_MONOMER, lpxD, lpxC, MetaCyc_GC1A_373_MONOMER, lpxA